# Cardiolipin Biosynthesis CL(11:0/a-17:0/i-21:0/25:0) (SMP0613382)

Organism: Rattus norvegicus
Category: Metabolite Pathway / Metabolic
Propagated by homology from SMP0186576

## Description
Cardiolipin (CL) is an important component of the inner mitochondrial membrane where it constitutes about 20% of the total lipid composition. It is essential for the optimal function of numerous enzymes that are involved in mitochondrial energy metabolism (Wikipedia). Cardiolipin biosynthesis occurs mainly in the mitochondria, but there also exists an alternative synthesis route for CDP-diacylglycerol that takes place in the endoplasmic reticulum. This second route may supplement this pathway. All membrane-localized enzymes are coloured dark green in the image. First, dihydroxyacetone phosphate (or glycerone phosphate) from glycolysis is used by the cytosolic enzyme glycerol-3-phosphate dehydrogenase [NAD(+)] to synthesize sn-glycerol 3-phosphate. Second, the mitochondrial outer membrane enzyme glycerol-3-phosphate acyltransferase esterifies an acyl-group to the sn-1 position of sn-glycerol 3-phosphate to form 1-acyl-sn-glycerol 3-phosphate (lysophosphatidic acid or LPA). Third, the enzyme 1-acyl-sn-glycerol-3-phosphate acyltransferase converts LPA into phosphatidic acid (PA or 1,2-diacyl-sn-glycerol 3-phosphate) by esterifying an acyl-group to the sn-2 position of the glycerol backbone. PA is then transferred to the inner mitochondrial membrane to continue cardiolipin synthesis. Fourth, magnesium-dependent phosphatidate cytidylyltransferase catalyzes the conversion of PA into CDP-diacylglycerol. Fifth, CDP-diacylglycerol--glycerol-3-phosphate 3-phosphatidyltransferase synthesizes phosphatidylglycerophosphate (PGP). Sixth, phosphatidylglycerophosphatase and protein-tyrosine phosphatase dephosphorylates PGP to form phosphatidylglycerol (PG). Last, cardiolipin synthase catalyzes the synthesis of cardiolipin by transferring a phosphatidyl group from a second CDP-diacylglycerol to PG. It requires a divalent metal cation cofactor.

## References
PMID 15057822, PMID 22673903, PMID 15489334, PMID 15632090